One subsystem of iOSDD (erolkavvas/iEK1011_materials), a genome-scale metabolic model of Mycobacterium tuberculosis H37Rv: 3 reactions and 3 genes.

reaction | equation | compartment | EC | gene rule | PMID
RPPDIMAS | DTDP-L-rhamnose + Phenol phthiocerol dimycocerosate (Mtb) -> H+ + DTDP C10H13N2O11P2 + Rhamnose phenol phthiocerol dimycocerosate (Mtb) | cytosol | - | Rv2962c | -
RRPPDIMAS | DTDP-L-rhamnose + Rhamnose phenol phthiocerol dimycocerosate (Mtb) -> H+ + DTDP C10H13N2O11P2 + Rhamnose rhamnose phenol phthiocerol dimycocerosate (Mtb) | cytosol | - | Rv2958c | -
FRRPPDIMAS | GDP-L-fucose + Rhamnose rhamnose phenol phthiocerol dimycocerosate (Mtb) -> H+ + GDP C10H12N5O11P2 + Fucose rhamnose rhamnose phenol phthiocerol dimycocerosate (Mtb) | cytosol | - | Rv2957 | -

Subsystem: Phenolic glycolipid biosynthesis